One subsystem of CLasF17_M15 (abzuniga22/gem3), a genome-scale metabolic model of an organism or community that the file does not name: 5 reactions and 5 genes.
The model file names no subsystems; reactions are grouped by the subsystem or pathway that their identifiers have in BiGG, VMH, KEGG or MetaCyc, so a group may be only a fragment of its pathway.

reaction | equation | compartment | EC | gene rule | PMID
Isocitrate lyase | Isocitrate => Succinate + Glyoxylate | _c | 4.1.3.1 | VBICanLib130745_0396 | -
Malic enzyme (NAD) | NAD+ + L-Malate => CO2 + NADH + Pyruvate | _c | 1.1.1.38, 1.1.1.39 | VBICanLib130745_0017 | -
Inorganic diphosphatase | H2O + Diphosphate => H+ + 2 Phosphate | _c | 3.6.1.1 | VBICanLib130745_0124 | -
Malic enzyme (NADP) | NADP+ + L-Malate => NADPH + CO2 + Pyruvate | _c | 1.1.1.40 | VBICanLib130745_0297 | -
Phosphoenolpyruvate carboxykinase | ATP + Oxaloacetate => ADP + CO2 + Phosphoenolpyruvate | _c | 4.1.1.49 | VBICanLib130745_0412 | -

Subsystem: Anaplerotic Reactions